De Novo Triacylglycerol Biosynthesis TG(i-19:0/i-21:0/i-15:0) (SMP0110965, PW112008)

Organism: Bos taurus
Category: Metabolic

Description
A triglyceride (TG, triacylglycerol, TAG, or triacylglyceride) is an ester derived from glycerol and three fatty acids. Triglycerides are the main constituents of body fat in humans and other animals, as well as vegetable fat. They are also present in the blood to enable the bidirectional transference of adipose fat and blood glucose from the liver, and are a major component of human skin oils (Wikipedia). De novo biosynthesis of triglycerides is also known as the phosphatidic acid pathway, and it is mainly associated with the liver and adipose tissue. All membrane-localized enzymes are coloured dark green in the image. First, dihydroxyacetone phosphate (or glycerone phosphate) from glycolysis is used by the cytosolic enzyme glycerol-3-phosphate dehydrogenase [NAD(+)] to synthesize sn-glycerol 3-phosphate. Second, the mitochondrial outer membrane enzyme glycerol-3-phosphate acyltransferase esterifies an acyl-group to the sn-1 position of sn-glycerol 3-phosphate to form 1-acyl-sn-glycerol 3-phosphate (lysophosphatidic acid or LPA). The next three steps are localized to the endoplasmic reticulum membrane. The enzyme 1-acyl-sn-glycerol-3-phosphate acyltransferase converts LPA into phosphatidic acid (1,2-diacyl-sn-glycerol 3-phosphate) by esterifying an acyl-group to the sn-2 position of the glycerol backbone. Next, magnesium-dependent phosphatidate phosphatase catalyzes the conversion of phosphatidic acid into diacylglycerol. Last, the enzyme diacylglycerol O-acyltransferase synthesizes triacylglycerol from diacylglycerol and a fatty acyl-CoA.

Reactions and transport
1. NADH + Dihydroxyacetone phosphate + Hydrogen Ion => NAD + Glycerol 3-phosphate; enzyme: Glycerol-3-phosphate dehydrogenase [NAD(+)], cytoplasmic (GPD1)
2. Isononadecanoyl-CoA + Glycerol 3-phosphate => Coenzyme A + LPA(i-19:0/0:0); enzyme: Dihydroxyacetone phosphate acyltransferase (GNPAT)
3. Transport: LPA(i-19:0/0:0) [Mitochondrial Outer Membrane] => LPA(i-19:0/0:0) [Endoplasmic Reticulum Membrane]
4. LPA(i-19:0/0:0) + Isoheneicosanoyl-CoA => Coenzyme A + PA(i-19:0/i-21:0); enzyme: 1-acyl-sn-glycerol-3-phosphate acyltransferase alpha (AGPAT1)
5. PA(i-19:0/i-21:0) + Water => DG(i-19:0/i-21:0/0:0) + Phosphate; enzyme: Lipin 1 (LPIN1)
6. DG(i-19:0/i-21:0/0:0) + Isopentadecanoyl-CoA => Coenzyme A + TG(i-19:0/i-21:0/i-15:0); enzyme: Diacylglycerol O-acyltransferase 1 (DGAT1)

Linked pathways
Glycolysis via Dihydroxyacetone phosphate

Proteins
Glycerol-3-phosphate dehydrogenase [NAD(+)], cytoplasmic (GPD1, Q5EA88); Dihydroxyacetone phosphate acyltransferase (GNPAT, A4IF87); Lipin 1 (LPIN1, E1BPE8); Diacylglycerol O-acyltransferase 1 (DGAT1, Q8MK44); 1-acyl-sn-glycerol-3-phosphate acyltransferase alpha (AGPAT1, Q95JH2)

Metabolites
Coenzyme A; DG(i-19:0/i-21:0/0:0); Dihydroxyacetone phosphate; Glycerol 3-phosphate; Hydrogen Ion; Isoheneicosanoyl-CoA; Isononadecanoyl-CoA; Isopentadecanoyl-CoA; LPA(i-19:0/0:0); NAD; NADH; PA(i-19:0/i-21:0); Phosphate; TG(i-19:0/i-21:0/i-15:0); Water